Metabolic pathways - Klebsiella pneumoniae subsp. pneumoniae KPR0928 (part 9 of 11)
KEGG pathway kpq01100
Organism: Klebsiella pneumoniae subsp. pneumoniae KPR0928 (Prokaryotes > Bacteria > Enterobacteria > Klebsiella)
Projected from a reference pathway through KEGG orthologs, so not all of it need apply to this organism.

Further reactions:
* Menaquinone <=> Menaquinol. Menaquinone + H+ + NADH <=> Menaquinol + NAD+ (R02964, EC 1.6.5.2). Catalysed by NAD(P)H dehydrogenase (quinone): KPR0928_03090; NAD(P)H dehydrogenase (quinone): KPR0928_09705; NAD(P)H dehydrogenase (quinone): KPR0928_02335.
* 4-Hydroxybenzoate <=> 4-Hydroxybenzaldehyde. 4-Hydroxybenzaldehyde + NAD+ + H2O <=> 4-Hydroxybenzoate + NADH + H+ (R01293, EC 1.2.1.28). Catalysed by benzaldehyde dehydrogenase (NAD): KPR0928_14265.
* 4-Hydroxybenzoate <=> 3,4-Dihydroxybenzoate. 4-Hydroxybenzoate + Oxygen + NADPH + H+ <=> 3,4-Dihydroxybenzoate + NADP+ + H2O (R01298, EC 1.14.13.2). Catalysed by p-hydroxybenzoate 3-monooxygenase: KPR0928_03420.
* 2-Polyprenyl-6-methoxyphenol <=> 2-Polyprenyl-6-methoxy-1,4-benzoquinone. 2-Polyprenyl-6-methoxyphenol + Oxygen <=> 2-Polyprenyl-6-methoxy-1,4-benzoquinone + H2O (R08773, EC 1.14.13.-). Catalysed by 2-octaprenyl-6-methoxyphenol hydroxylase: KPR0928_21470.
* 2-Polyprenyl-6-methoxy-1,4-benzoquinone <=> 2-Polyprenyl-3-methyl-6-methoxy-1,4-benzoquinone. 2-Polyprenyl-6-methoxy-1,4-benzoquinone + S-Adenosyl-L-methionine <=> 2-Polyprenyl-3-methyl-6-methoxy-1,4-benzoquinone + S-Adenosyl-L-homocysteine (R08774). Catalysed by demethylmenaquinone methyltransferase / 2-methoxy-6-polyprenyl-1,4-benzoquinol methylase: ubiE.
* 2-Polyprenyl-3-methyl-6-methoxy-1,4-benzoquinone <=> 2-Polyprenyl-3-methyl-5-hydroxy-6-methoxy-1,4-benzoquinone. 2-Polyprenyl-3-methyl-6-methoxy-1,4-benzoquinone + Reduced acceptor + Oxygen <=> 2-Polyprenyl-3-methyl-5-hydroxy-6-methoxy-1,4-benzoquinone + Acceptor + H2O (R08775, EC 1.14.13.-). Catalysed by 3-demethoxyubiquinol 3-hydroxylase: ubiF.
* Links Ubiquinol and Ubiquinone. 2 Ubiquinol + Oxygen + 4 H+ <=> 2 Ubiquinone + 2 H2O + 4 H+ (R11325, EC 7.1.1.7). Catalysed by cytochrome bd ubiquinol oxidase subunit I: KPR0928_07785, KPR0928_10290, KPR0928_14340; cytochrome bd ubiquinol oxidase subunit II: KPR0928_07790, KPR0928_10295, KPR0928_14345.
* Links Ubiquinol and Ubiquinone. 2 Ubiquinol + Oxygen + 8 H+ <=> 2 Ubiquinone + 2 H2O + 8 H+ (R11335, EC 7.1.1.3). Catalysed by cytochrome o ubiquinol oxidase subunit II: KPR0928_05600; cytochrome o ubiquinol oxidase subunit I: KPR0928_05595.
* L-Homocysteine <=> L-Methionine. S-Methyl-L-methionine + L-Homocysteine <=> 2 L-Methionine (R11063, EC 2.1.1.10). Catalysed by homocysteine S-methyltransferase: KPR0928_05170.
* meso-2,6-Diaminoheptanedioate <=> UDP-N-acetylmuramoyl-L-alanyl-gamma-D-glutamyl-meso-2,6-diaminopimelate. ATP + UDP-N-acetylmuramoyl-L-alanyl-D-glutamate + meso-2,6-Diaminoheptanedioate <=> ADP + Orthophosphate + UDP-N-acetylmuramoyl-L-alanyl-gamma-D-glutamyl-meso-2,6-diaminopimelate (R02788, EC 6.3.2.13). Catalysed by UDP-N-acetylmuramoyl-L-alanyl-D-glutamate--2,6-diaminopimelate ligase: murE (KPR0928_04080).
* UDP-N-acetylmuramoyl-L-alanyl-gamma-D-glutamyl-meso-2,6-diaminopimelate <=> UDP-N-acetylmuramoyl-L-alanyl-D-glutamyl-6-carboxy-L-lysyl-D-alanyl-D-alanine. ATP + UDP-N-acetylmuramoyl-L-alanyl-gamma-D-glutamyl-meso-2,6-diaminopimelate + D-Alanyl-D-alanine <=> ADP + Orthophosphate + UDP-N-acetylmuramoyl-L-alanyl-D-glutamyl-6-carboxy-L-lysyl-D-alanyl-D-alanine (R04617, EC 6.3.2.10). Catalysed by UDP-N-acetylmuramoyl-tripeptide--D-alanyl-D-alanine ligase: murF (KPR0928_04085).
* UDP-N-acetylmuramoyl-L-alanyl-D-glutamyl-6-carboxy-L-lysyl-D-alanyl-D-alanine <=> Undecaprenyl-diphospho-N-acetylmuramoyl-L-alanyl-D-glutamyl-meso-2,6-diaminopimeloyl-D-alanyl-D-alanine. UDP-N-acetylmuramoyl-L-alanyl-D-glutamyl-6-carboxy-L-lysyl-D-alanyl-D-alanine + di-trans,poly-cis-Undecaprenyl phosphate <=> UMP + Undecaprenyl-diphospho-N-acetylmuramoyl-L-alanyl-D-glutamyl-meso-2,6-diaminopimeloyl-D-alanyl-D-alanine (R05630, EC 2.7.8.13). Catalysed by phospho-N-acetylmuramoyl-pentapeptide-transferase: mraY (KPR0928_04090).
* Undecaprenyl-diphospho-N-acetylmuramoyl-L-alanyl-D-glutamyl-meso-2,6-diaminopimeloyl-D-alanyl-D-alanine <=> Undecaprenyl-diphospho-N-acetylmuramoyl-(N-acetylglucosamine)-L-alanyl-D-glutamyl-meso-2,6-diaminopimeloyl-D-alanyl-D-alanine. Undecaprenyl-diphospho-N-acetylmuramoyl-L-alanyl-D-glutamyl-meso-2,6-diaminopimeloyl-D-alanyl-D-alanine + UDP-N-acetyl-alpha-D-glucosamine <=> Undecaprenyl-diphospho-N-acetylmuramoyl-(N-acetylglucosamine)-L-alanyl-D-glutamyl-meso-2,6-diaminopimeloyl-D-alanyl-D-alanine + UDP (R05032, EC 2.4.1.227). Catalysed by UDP-N-acetylglucosamine--N-acetylmuramyl-(pentapeptide) pyrophosphoryl-undecaprenol N-acetylglucosamine transferase: murG (KPR0928_04105).
* UDP-glucose <=> D-Glucose 1-phosphate. UDP-glucose + H2O <=> UMP + D-Glucose 1-phosphate (R00287, EC 3.6.1.9). Catalysed by nucleoside triphosphate diphosphatase: mazG.
* Sucrose <=> D-Glucose + D-Fructose. Sucrose + H2O <=> D-Fructose + D-Glucose (R00801, EC 3.2.1.20, 3.2.1.26). Catalysed by alpha-glucosidase: KPR0928_05340, KPR0928_08350; beta-fructofuranosidase: KPR0928_06565, KPR0928_21040.
* alpha,alpha-Trehalose <=> D-Glucose. alpha,alpha-Trehalose + H2O <=> 2 D-Glucose (R00010, EC 3.2.1.28). Catalysed by alpha,alpha-trehalase: treA (KPR0928_16250), treF (KPR0928_24525).
* UDP-glucose <=> alpha,alpha'-Trehalose 6-phosphate. UDP-glucose + alpha-D-Glucose 6-phosphate <=> UDP + alpha,alpha'-Trehalose 6-phosphate (R02737, EC 2.4.1.15). Catalysed by trehalose 6-phosphate synthase: KPR0928_16705.
* alpha,alpha'-Trehalose 6-phosphate <=> D-Glucose. H2O + alpha,alpha'-Trehalose 6-phosphate <=> D-Glucose + D-Glucose 6-phosphate (R00837, EC 3.2.1.122, 3.2.1.93). Catalysed by trehalose-6-phosphate hydrolase: KPR0928_02555; maltose-6'-phosphate glucosidase: KPR0928_13065, KPR0928_25635.
* alpha,alpha'-Trehalose 6-phosphate <=> alpha,alpha-Trehalose. alpha,alpha'-Trehalose 6-phosphate + H2O <=> alpha,alpha-Trehalose + Orthophosphate (R02778, EC 3.1.3.12). Catalysed by trehalose 6-phosphate phosphatase: KPR0928_16710.
* UDP-glucose <=> Cellulose. UDP-glucose + Cellulose <=> UDP + Cellulose (R02889, EC 2.4.1.12). Catalysed by cellulose synthase (UDP-forming): bcsA (KPR0928_24595), KPR0928_24645.
* Cellobiose <=> D-Glucose. Cellobiose + H2O <=> 2 D-Glucose (R00306, EC 3.2.1.21). Catalysed by beta-glucosidase: KPR0928_17755.
* Cellodextrin <=> Cellobiose. Cellodextrin + (n-2) H2O <=> (n-2) D-Glucose + Cellobiose (R02887, EC 3.2.1.21). Catalysed by beta-glucosidase: KPR0928_17755.
* beta-D-Glucoside <=> D-Glucose. beta-D-Glucoside + H2O <=> D-Glucose + ROH (R03527, EC 3.2.1.21). Catalysed by beta-glucosidase: KPR0928_17755.
* D-Glucarate <=> 5-Dehydro-4-deoxy-D-glucarate. D-Glucarate <=> 5-Dehydro-4-deoxy-D-glucarate + H2O (R02752, EC 4.2.1.40). Catalysed by glucarate dehydratase: gudD (KPR0928_20430).
* 5-Dehydro-4-deoxy-D-glucarate <=> 2-Hydroxy-3-oxopropanoate. 5-Dehydro-4-deoxy-D-glucarate <=> Pyruvate + 2-Hydroxy-3-oxopropanoate (R02754, EC 4.1.2.20). Catalysed by 2-dehydro-3-deoxyglucarate aldolase: KPR0928_22790.
* D-Glucarate <=> 2-Dehydro-3-deoxy-D-glucarate. D-Glucarate <=> 2-Dehydro-3-deoxy-D-glucarate + H2O (R08056, EC 4.2.1.40). Catalysed by glucarate dehydratase: gudD.
* L-Gulonate <=> D-Fructuronate. L-Gulonate + NAD+ <=> D-Fructuronate + NADH + H+ (R10848, EC 1.1.1.380). Catalysed by L-gulonate 5-dehydrogenase: KPR0928_23210.
* 3-Dehydro-L-gulonate <=> 3-Dehydro-L-gulonate 6-phosphate. 3-Dehydro-L-gulonate + ATP <=> 3-Dehydro-L-gulonate 6-phosphate + ADP (R07127, EC 2.7.1.53). Catalysed by L-xylulokinase: KPR0928_04990.
* L-Xylulose <=> L-Xylulose 5-phosphate. ATP + L-Xylulose <=> ADP + L-Xylulose 5-phosphate (R01901, EC 2.7.1.53). Catalysed by L-xylulokinase: KPR0928_04990.
* L-Xylulose <=> L-Xylulose 1-phosphate. ATP + L-Xylulose <=> ADP + L-Xylulose 1-phosphate (R01902, EC 2.7.1.5). Catalysed by rhamnulokinase: KPR0928_00340.
* L-Xylulose 1-phosphate <=> Glycolaldehyde. L-Xylulose 1-phosphate <=> Glycerone phosphate + Glycolaldehyde (R01785, EC 4.1.2.19). Catalysed by rhamnulose-1-phosphate aldolase: KPR0928_00330.
* L-Arabinose <=> L-Ribulose (R01761, EC 5.3.1.4). Catalysed by L-arabinose isomerase: KPR0928_03940.
* O-Succinyl-L-homoserine <=> 2-Oxobutanoate. O-Succinyl-L-homoserine + H2O <=> 2-Oxobutanoate + Succinate + Ammonia (R00999, EC 2.5.1.48). Catalysed by cystathionine gamma-synthase: KPR0928_00440.
* O-Succinyl-L-homoserine <=> L-Homocysteine. O-Succinyl-L-homoserine + Hydrogen sulfide <=> L-Homocysteine + Succinate (R01288, EC 2.5.1.48). Catalysed by cystathionine gamma-synthase: KPR0928_00440.
* Toluate <=> cis-1,2-Dihydroxy-4-methylcyclohexa-3,5-diene-1-carboxylate. Toluate + Oxygen + NADPH + H+ <=> cis-1,2-Dihydroxy-4-methylcyclohexa-3,5-diene-1-carboxylate + NADP+ (R05291, EC 1.14.12.-). Catalysed by benzoate/toluate 1,2-dioxygenase subunit alpha: KPR0928_14035; benzoate/toluate 1,2-dioxygenase subunit beta: KPR0928_14030; benzoate/toluate 1,2-dioxygenase reductase component: KPR0928_14025.
* cis-1,2-Dihydroxy-4-methylcyclohexa-3,5-diene-1-carboxylate <=> 4-Methylcatechol. cis-1,2-Dihydroxy-4-methylcyclohexa-3,5-diene-1-carboxylate + NADP+ <=> 4-Methylcatechol + CO2 + NADPH + H+ (R05293, EC 1.3.1.67). Catalysed by dihydroxycyclohexadiene carboxylate dehydrogenase: benD.
* Indolepyruvate <=> Indole-3-acetaldehyde. Indolepyruvate <=> Indole-3-acetaldehyde + CO2 (R01974, EC 4.1.1.74). Catalysed by indolepyruvate decarboxylase: KPR0928_18605.
* Phenylacetyl-CoA <=> Phenylacetic acid. Phenylacetyl-CoA + H2O <=> Phenylacetic acid + CoA (R09840, EC 3.1.2.-). Catalysed by acyl-CoA thioesterase: KPR0928_11910.
* 3-Oxoadipyl-CoA <=> 3-Oxoadipate. Succinyl-CoA + 3-Oxoadipate <=> Succinate + 3-Oxoadipyl-CoA (R02990, EC 2.8.3.6). Catalysed by 3-oxoadipate CoA-transferase, alpha subunit: KPR0928_12225; 3-oxoadipate CoA-transferase, beta subunit: KPR0928_12230.
* 3,4-Dihydroxyphenylacetaldehyde <=> 3,4-Dihydroxyphenylacetate. 3,4-Dihydroxyphenylacetaldehyde + NAD+ + H2O <=> 3,4-Dihydroxyphenylacetate + NADH + H+ (R03300, EC 1.2.1.39). Catalysed by phenylacetaldehyde dehydrogenase: KPR0928_06700, KPR0928_11845.
* 3-Hydroxyanthranilate <=> Cinnavalininate. 2 3-Hydroxyanthranilate + 4 Oxygen <=> Cinnavalininate + 2 Superoxide + 2 Hydrogen peroxide + 2 H+ (R02670, EC 1.11.1.21, 1.11.1.6). Catalysed by catalase: katE (KPR0928_10750); catalase-peroxidase: KPR0928_13820.
* Nicotinate D-ribonucleotide <=> Nicotinate. Nicotinate D-ribonucleotide + Diphosphate + ADP + Orthophosphate <=> Nicotinate + 5-Phospho-alpha-D-ribose 1-diphosphate + ATP + H2O + H+ (R01724, EC 6.3.4.21). Catalysed by nicotinate phosphoribosyltransferase: KPR0928_09140.
* Nicotinate <=> Nicotinamide. Nicotinamide + H2O <=> Nicotinate + Ammonia (R01268, EC 3.5.1.19). Catalysed by nicotinamidase/pyrazinamidase: KPR0928_10570.
* Nicotinate D-ribonucleotide <=> Deamino-NAD+. Deamino-NAD+ + H2O <=> AMP + Nicotinate D-ribonucleotide (R03004, EC 3.6.1.22, 3.6.1.9). Catalysed by NAD+ diphosphatase: nudC (KPR0928_01175); nucleoside triphosphate diphosphatase: mazG.
* Nicotinate D-ribonucleotide <=> Nicotinate D-ribonucleoside. Nicotinate D-ribonucleotide + H2O <=> Nicotinate D-ribonucleoside + Orthophosphate (R03346, EC 3.1.3.5). Catalysed by 5'-nucleotidase: KPR0928_07570; 5'/3'-nucleotidase: surE; 5'-nucleotidase / UDP-sugar diphosphatase: ushA.
* Nicotinate D-ribonucleoside <=> Nicotinate. Nicotinate D-ribonucleoside + Orthophosphate <=> Nicotinate + alpha-D-Ribose 1-phosphate + H+ (R02295, EC 2.4.2.1). Catalysed by purine-nucleoside phosphorylase: deoD.
* NAD+ <=> NADP+. ATP + NAD+ <=> ADP + NADP+ (R00104, EC 2.7.1.23). Catalysed by NAD+ kinase: ppnK (KPR0928_19585).
* NAD+ <=> NADP+. NADPH + NAD+ <=> NADP+ + NADH (R00112, EC 1.6.1.1). Catalysed by NAD(P) transhydrogenase: KPR0928_00530.
* NAD+ <=> Nicotinamide. NAD+ + Histone N6-acetyl-L-lysine + H2O <=> Nicotinamide + Histone-L-lysine + O-Acetyl-ADP-ribose + H+ (R10633, EC 2.3.1.286). Catalysed by NAD-dependent protein deacetylase/lipoamidase: KPR0928_10145.
* NAD+ <=> Nicotinamide. NAD+ + Protein N6-acetyl-L-lysine + H2O <=> Nicotinamide + Protein lysine + O-Acetyl-ADP-ribose + H+ (R10634, EC 2.3.1.286). Catalysed by NAD-dependent protein deacetylase/lipoamidase: KPR0928_10145.
* NAD+ <=> NADP+. NADPH + NAD+ + H+ <=> NADP+ + NADH + H+ (R13176, EC 7.1.1.1). Catalysed by proton-translocating NAD(P)+ transhydrogenase subunit alpha: pntA (KPR0928_12160); proton-translocating NAD(P)+ transhydrogenase subunit beta: pntB (KPR0928_12165).
* dGDP <=> dGTP. dGTP + Pyruvate <=> dGDP + Phosphoenolpyruvate (R01858, EC 2.7.1.40). Catalysed by pyruvate kinase: KPR0928_15355, KPR0928_16590.
* dGDP <=> dGMP. ATP + dGMP <=> ADP + dGDP (R02090, EC 2.7.4.8). Catalysed by guanylate kinase: gmk.
* dCDP <=> dCMP. ATP + dCMP <=> ADP + dCDP (R01665, EC 2.7.4.25). Catalysed by CMP/dCMP kinase: cmk.
* L-Galactonate <=> D-Tagaturonate. L-Galactonate + NAD+ <=> D-Tagaturonate + NADH + H+ (R12146, EC 1.1.1.414). Catalysed by L-galactonate 5-dehydrogenase: KPR0928_03340.
* L-Alanine <=> D-Alanine (R00401, EC 5.1.1.1). Catalysed by alanine racemase: alr (KPR0928_01490), KPR0928_16275.
* (1R,6S)-1,6-Dihydroxycyclohexa-2,4-diene-1-carboxylate <=> Benzoate. Benzoate + NADPH + H+ + Oxygen <=> (1R,6S)-1,6-Dihydroxycyclohexa-2,4-diene-1-carboxylate + NADP+ (R05622, EC 1.14.12.10). Catalysed by benzoate/toluate 1,2-dioxygenase subunit alpha: KPR0928_14035; benzoate/toluate 1,2-dioxygenase subunit beta: KPR0928_14030; benzoate/toluate 1,2-dioxygenase reductase component: KPR0928_14025.
* Formate <=> CO2. Formate + NAD+ <=> H+ + CO2 + NADH (R00519, EC 1.17.1.9). Catalysed by formate dehydrogenase major subunit: KPR0928_00215, KPR0928_00220; formate dehydrogenase iron-sulfur subunit: KPR0928_00210; formate dehydrogenase subunit gamma: KPR0928_00205.
* 4-Guanidinobutanoate <=> 4-Aminobutanoate. 4-Guanidinobutanoate + H2O <=> 4-Aminobutanoate + Urea (R01990, EC 3.5.3.7). Catalysed by guanidinobutyrase: KPR0928_19630.
* L-Arginine <=> D-Arginine (R00567, EC 5.1.1.10). Catalysed by amino-acid racemase: KPR0928_21005.
* Indole <=> L-Tryptophan. L-Serine + Indole <=> L-Tryptophan + H2O (R00674, EC 4.2.1.20). Catalysed by tryptophan synthase alpha chain: KPR0928_10865; tryptophan synthase beta chain: KPR0928_10870.
* 3-Dehydroshikimate <=> Shikimate. Shikimate + PQQ <=> 3-Dehydroshikimate + PQQH2 (R02415, EC 1.1.5.8). Catalysed by quinate dehydrogenase (quinone): KPR0928_14450.
* Pyridoxal phosphate <=> Pyridoxamine phosphate. Pyridoxamine phosphate + H2O + Oxygen <=> Pyridoxal phosphate + Ammonia + Hydrogen peroxide (R00277, EC 1.4.3.5). Catalysed by pyridoxamine 5'-phosphate oxidase: KPR0928_14570.
* Pyridoxamine phosphate <=> Pyridoxamine. ATP + Pyridoxamine <=> ADP + Pyridoxamine phosphate (R02493, EC 2.7.1.35). Catalysed by pyridoxine kinase: KPR0928_14560, pdxK.
* D-Glucono-1,5-lactone <=> D-Glucose. D-Glucose + Ubiquinone <=> D-Glucono-1,5-lactone + Ubiquinol (R06620, EC 1.1.5.2). Catalysed by quinoprotein glucose dehydrogenase: KPR0928_04310.
* D-Gluconic acid <=> 6-Phospho-D-gluconate. ATP + D-Gluconic acid <=> ADP + 6-Phospho-D-gluconate (R01737, EC 2.7.1.12). Catalysed by gluconokinase: gntK (KPR0928_24185).
* 2-Dehydro-3-deoxy-D-gluconate <=> (4S)-4,6-Dihydroxy-2,5-dioxohexanoate. 2-Dehydro-3-deoxy-D-gluconate + NAD+ <=> (4S)-4,6-Dihydroxy-2,5-dioxohexanoate + NADH + H+ (R01542, EC 1.1.1.127). Catalysed by 2-dehydro-3-deoxy-D-gluconate 5-dehydrogenase: KPR0928_10770, KPR0928_21060.
* O-Phospho-L-serine <=> L-Cysteine. O-Phospho-L-serine + Hydrogen sulfide <=> L-Cysteine + Orthophosphate (R07274, EC 2.5.1.47). Catalysed by cysteine synthase: KPR0928_18710.
* Thiamine <=> 5-(2-Hydroxyethyl)-4-methylthiazole + 4-Amino-5-hydroxymethyl-2-methylpyrimidine. Thiamine + H2O <=> 4-Amino-5-hydroxymethyl-2-methylpyrimidine + 5-(2-Hydroxyethyl)-4-methylthiazole + H+ (R02133, EC 3.5.99.2). Catalysed by thiaminase (transcriptional activator TenA): KPR0928_13290, KPR0928_13705.
* Thiamine <=> Thiamin monophosphate. ATP + Thiamine <=> ADP + Thiamin monophosphate (R02134, EC 2.7.1.89). Catalysed by thiamine kinase: thiK (KPR0928_10075).
* 4-Amino-5-aminomethyl-2-methylpyrimidine <=> 4-Amino-5-hydroxymethyl-2-methylpyrimidine. 4-Amino-5-aminomethyl-2-methylpyrimidine + H2O <=> 4-Amino-5-hydroxymethyl-2-methylpyrimidine + Ammonia (R09993, EC 3.5.99.2). Catalysed by thiaminase (transcriptional activator TenA): KPR0928_13290, KPR0928_13705.
* Thymine <=> Thymidine. Thymidine + Orthophosphate <=> Thymine + 2-Deoxy-D-ribose 1-phosphate (R01570, EC 2.4.2.2, 2.4.2.4). Catalysed by thymidine phosphorylase: KPR0928_03535; purine/pyrimidine-nucleoside phosphorylase: KPR0928_05295.
* Thymidine <=> dTMP. ATP + Thymidine <=> ADP + dTMP (R01567, EC 2.7.1.21). Catalysed by thymidine kinase: KPR0928_15710.
* dTTP <=> dTMP. dTTP + H2O <=> dTMP + Diphosphate (R11323, EC 3.6.1.9). Catalysed by nucleoside triphosphate diphosphatase: mazG.
* dTMP <=> Thymine. dTMP + H2O <=> Thymine + 2-Deoxy-D-ribose 1-phosphate (R12956, EC 3.2.2.10). Catalysed by pyrimidine/purine-5'-nucleotide nucleosidase: KPR0928_20470.
* Thymidine <=> dTMP. dTMP + H2O <=> Thymidine + Orthophosphate (R01569, EC 3.1.3.5, 3.1.3.89, 3.1.3.-). Catalysed by 5'-nucleotidase: KPR0928_07570; 5'/3'-nucleotidase: surE; 5'-deoxynucleotidase: KPR0928_18315; pyrimidine 5'-nucleotidase: KPR0928_03495; 5'-nucleotidase / UDP-sugar diphosphatase: ushA.
* 7,8-Diaminononanoate <=> 8-Amino-7-(carboxyamino)nonanoate. 7,8-Diaminononanoate + CO2 <=> 8-Amino-7-(carboxyamino)nonanoate (R12933, EC 6.3.3.3). Catalysed by dethiobiotin synthetase: bioD, KPR0928_12410.
* 3-Hydroxypimeloyl-CoA <=> 3-Oxopimeloyl-CoA. 3-Hydroxypimeloyl-CoA + NAD+ <=> 3-Oxopimeloyl-CoA + NADH + H+ (R05305, EC 1.1.1.35). Catalysed by 3-hydroxyacyl-CoA dehydrogenase / enoyl-CoA hydratase / 3-hydroxybutyryl-CoA epimerase: fadJ; 3-hydroxyacyl-CoA dehydrogenase / enoyl-CoA hydratase / 3-hydroxybutyryl-CoA epimerase / enoyl-CoA isomerase: fadB.
* 3-Oxopimeloyl-CoA <=> Glutaryl-CoA. 3-Oxopimeloyl-CoA + CoA <=> Glutaryl-CoA + Acetyl-CoA (R05586, EC 2.3.1.16). Catalysed by acetyl-CoA acyltransferase: fadA, fadI.
* Biotin <=> Biotinyl-5'-AMP. ATP + Biotin <=> Diphosphate + Biotinyl-5'-AMP (R01074, EC 6.3.4.15). Catalysed by BirA family transcriptional regulator, biotin operon repressor / biotin---[acetyl-CoA-carboxylase] ligase: KPR0928_01045.
* Biotinyl-5'-AMP <=> Holo-[carboxylase]. Biotinyl-5'-AMP + Apo-[carboxylase] <=> AMP + Holo-[carboxylase] (R05145, EC 6.3.4.15). Catalysed by BirA family transcriptional regulator, biotin operon repressor / biotin---[acetyl-CoA-carboxylase] ligase: KPR0928_01045.
* (S)-Allantoin <=> (R)(-)-Allantoin (R03925, EC 5.1.99.3). Catalysed by allantoin racemase: KPR0928_13655.
* Allantoate <=> (S)-Ureidoglycine. Allantoate + H2O <=> (S)-Ureidoglycine + Ammonia + CO2 (R02423, EC 3.5.3.9). Catalysed by allantoate deiminase: KPR0928_13480.
* Urea <=> HCO3-. Urea + 2 H2O <=> HCO3- + 2 Ammonia (R13420, EC 3.5.1.5). Catalysed by urease subunit alpha: ureC (KPR0928_22405); urease subunit beta: ureB (KPR0928_22400); urease subunit gamma: ureA (KPR0928_22395).
* HCO3- <=> CO2. HCO3- + H+ <=> CO2 + H2O (R10092, EC 4.2.1.1). Catalysed by carbonic anhydrase: KPR0928_02775, KPR0928_04320, KPR0928_14785.
* (S)-Ureidoglycine <=> Glycine. (S)-Ureidoglycine + Glyoxylate <=> Glycine + Oxalureate (R10908, EC 2.6.1.112). Catalysed by (S)-ureidoglycine---glyoxylate transaminase: KPR0928_13485.
* Starch <=> Dextrin. Starch <=> Dextrin + Maltose (R02112, EC 3.2.1.1). Catalysed by alpha-amylase: KPR0928_16840, malS (KPR0928_24870).
* Maltodextrin <=> Maltose. Maltodextrin + H2O <=> Maltose (R11262, EC 3.2.1.1). Catalysed by alpha-amylase: KPR0928_16840, malS.
* Maltose <=> D-Glucose. Maltose + H2O <=> 2 D-Glucose (R00028, EC 3.2.1.20). Catalysed by alpha-glucosidase: KPR0928_05340, KPR0928_08350.
* Maltose <=> D-Glucose. Amylose + n D-Glucose <=> n Maltose (R05196, EC 2.4.1.25). Catalysed by 4-alpha-glucanotransferase: malQ.
* Tetrahydrobiopterin <=> 7,8-Dihydrobiopterin. Tetrahydrobiopterin + NADP+ <=> 7,8-Dihydrobiopterin + NADPH + H+ (R11765, EC 1.5.1.3). Catalysed by dihydrofolate reductase: folA.
* O-Acetyl-L-serine <=> S-Sulfo-L-cysteine. O-Acetyl-L-serine + Thiosulfate <=> S-Sulfo-L-cysteine + Acetate (R03132, EC 2.5.1.144). Catalysed by S-sulfo-L-cysteine synthase (O-acetyl-L-serine-dependent): cysM (KPR0928_18755).
* Naringenin <=> Naringenin 7-O-beta-D-glucoside. Naringenin 7-O-beta-D-glucoside + H2O <=> Naringenin + beta-D-Glucose (R13081, EC 3.2.1.21). Catalysed by beta-glucosidase: KPR0928_17755.
* Tyramine <=> 4-Hydroxyphenylacetaldehyde. Tyramine + H2O + Oxygen <=> 4-Hydroxyphenylacetaldehyde + Ammonia + Hydrogen peroxide (R02382, EC 1.4.3.21). Catalysed by primary-amine oxidase: tynA.
* L-2,4-Diaminobutanoate <=> 1,3-Diaminopropane. L-2,4-Diaminobutanoate <=> 1,3-Diaminopropane + CO2 (R07650, EC 4.1.1.86). Catalysed by L-2,4-diaminobutyrate decarboxylase: KPR0928_13730.
* 1,3-Diaminopropane <=> 3-Aminopropanal. 1,3-Diaminopropane + Oxygen + H2O <=> 3-Aminopropanal + Ammonia + Hydrogen peroxide (R03139, EC 1.4.3.21). Catalysed by primary-amine oxidase: tynA.
* (S)-4-Hydroxymandelonitrile <=> Dhurrin. Dhurrin + H2O <=> (S)-4-Hydroxymandelonitrile + beta-D-Glucose (R10035, EC 3.2.1.21). Catalysed by beta-glucosidase: KPR0928_17755.
* Galactosylceramide <=> Sulfatide. Sulfatide + H2O <=> Galactosylceramide + Sulfate (R04856, EC 3.1.6.1). Catalysed by arylsulfatase: KPR0928_06655.
* Reduced FMN <=> FMN. Reduced FMN + NADP+ <=> FMN + NADPH + H+ (R05706, EC 1.5.1.38). Catalysed by FMN reductase: KPR0928_09170.
* Reduced FMN <=> Prenylated FMNH2. Dimethylallyl phosphate + Reduced FMN <=> Prenylated FMNH2 + Orthophosphate (R11225, EC 2.5.1.129). Catalysed by flavin prenyltransferase: KPR0928_18410, KPR0928_20270.
* 2-Hydroxyhepta-2,4-dienedioate <=> 2,4-Dihydroxyhept-2-enedioate. 2-Hydroxyhepta-2,4-dienedioate + H2O <=> 2,4-Dihydroxyhept-2-enedioate (R06897, EC 4.2.1.-). Catalysed by 2-oxo-hept-3-ene-1,7-dioate hydratase: KPR0928_03235.
* 2-Oxohept-3-enedioate <=> 2,4-Dihydroxyhept-2-enedioate. 2-Oxohept-3-enedioate + H2O <=> 2,4-Dihydroxyhept-2-enedioate (R04132, EC 4.2.1.-). Catalysed by 2-oxo-hept-3-ene-1,7-dioate hydratase: KPR0928_03235.
* L-Ribulose 5-phosphate <=> L-Ribulose. ATP + L-Ribulose <=> ADP + L-Ribulose 5-phosphate (R02439, EC 2.7.1.16). Catalysed by L-ribulokinase: KPR0928_03945.
* S-(Hydroxymethyl)glutathione <=> S-Formylglutathione. S-(Hydroxymethyl)glutathione + NAD+ <=> S-Formylglutathione + NADH + H+ (R06983, EC 1.1.1.284). Catalysed by S-(hydroxymethyl)glutathione dehydrogenase / alcohol dehydrogenase: KPR0928_14455.
* S-Formylglutathione <=> Formate. S-Formylglutathione + H2O <=> Formate + Glutathione (R00527, EC 3.1.2.12). Catalysed by S-formylglutathione hydrolase: KPR0928_17865.
* Molybdoenzyme molybdenum cofactor <=> Guanylyl molybdenum cofactor. Molybdoenzyme molybdenum cofactor + GTP <=> Guanylyl molybdenum cofactor + Diphosphate (R11581, EC 2.7.7.77). Catalysed by molybdenum cofactor guanylyltransferase: mobA (KPR0928_00100).
* Ureidoacrylate <=> Aminoacrylate. Ureidoacrylate + H2O <=> Aminoacrylate + Carbamate (R09980, EC 3.5.1.110). Catalysed by ureidoacrylate peracid hydrolase: KPR0928_09750.
* Dopamine <=> 3,4-Dihydroxyphenylacetaldehyde. Dopamine + H2O + Oxygen <=> 3,4-Dihydroxyphenylacetaldehyde + Ammonia + Hydrogen peroxide (R04300, EC 1.4.3.21). Catalysed by primary-amine oxidase: tynA.
* Dopamine <=> 3-Methoxytyramine. S-Adenosyl-L-methionine + Dopamine <=> S-Adenosyl-L-homocysteine + 3-Methoxytyramine (R04301, EC 2.1.1.6). Catalysed by catechol O-methyltransferase: KPR0928_11950.
* Homovanillate <=> 3,4-Dihydroxyphenylacetate. S-Adenosyl-L-methionine + 3,4-Dihydroxyphenylacetate <=> S-Adenosyl-L-homocysteine + Homovanillate (R03304, EC 2.1.1.6). Catalysed by catechol O-methyltransferase: KPR0928_11950.
* 5-Oxoproline <=> L-Glutamate. ATP + 5-Oxoproline + 2 H2O <=> ADP + Orthophosphate + L-Glutamate (R00251, EC 3.5.2.9). Catalysed by 5-oxoprolinase (ATP-hydrolysing) subunit A: KPR0928_07705; 5-oxoprolinase (ATP-hydrolysing) subunit B: KPR0928_07695; 5-oxoprolinase (ATP-hydrolysing) subunit C: KPR0928_07700.
* Propanoate <=> Propanoyl-CoA. ATP + Propanoate + CoA <=> AMP + Diphosphate + Propanoyl-CoA (R00925, EC 6.2.1.1). Catalysed by acetyl-CoA synthetase: KPR0928_01680.
* Propanoate <=> Propanoyl-CoA. Acetyl-CoA + Propanoate <=> Acetate + Propanoyl-CoA (R00928, EC 2.8.3.1). Catalysed by propionate CoA-transferase: KPR0928_13130.
* Propanoate <=> Propanoyl phosphate. ATP + Propanoate <=> ADP + Propanoyl phosphate (R01353, EC 2.7.2.1, 2.7.2.15). Catalysed by acetate kinase: KPR0928_18340; propionate kinase: KPR0928_16190; propionate kinase: KPR0928_20840.
* D-Tagatose 6-phosphate <=> D-Tagatose 1,6-bisphosphate. D-Tagatose 6-phosphate + ATP <=> D-Tagatose 1,6-bisphosphate + ADP (R03236, EC 2.7.1.11). Catalysed by 6-phosphofructokinase 1: KPR0928_00235, KPR0928_00390; 6-phosphofructokinase 2: KPR0928_15625.
* D-Tagatose 1,6-bisphosphate <=> D-Glyceraldehyde 3-phosphate. D-Tagatose 1,6-bisphosphate <=> Glycerone phosphate + D-Glyceraldehyde 3-phosphate (R01069, EC 4.1.2.40). Catalysed by tagatose 1,6-diphosphate aldolase GatY/KbaY: kbaY (KPR0928_22820); D-tagatose-1,6-bisphosphate aldolase subunit GatZ/KbaZ: KPR0928_22840.
* D-Tagatose 6-phosphate <=> D-Tagatose 1,6-bisphosphate. CTP + D-Tagatose 6-phosphate <=> CDP + D-Tagatose 1,6-bisphosphate (R03237, EC 2.7.1.11). Catalysed by 6-phosphofructokinase 1: KPR0928_00235, KPR0928_00390; 6-phosphofructokinase 2: KPR0928_15625.
* D-Tagatose 6-phosphate <=> D-Tagatose 1,6-bisphosphate. UTP + D-Tagatose 6-phosphate <=> UDP + D-Tagatose 1,6-bisphosphate (R03238, EC 2.7.1.11). Catalysed by 6-phosphofructokinase 1: KPR0928_00235, KPR0928_00390; 6-phosphofructokinase 2: KPR0928_15625.
* D-Tagatose 6-phosphate <=> D-Tagatose 1,6-bisphosphate. ITP + D-Tagatose 6-phosphate <=> IDP + D-Tagatose 1,6-bisphosphate (R03239, EC 2.7.1.11). Catalysed by 6-phosphofructokinase 1: KPR0928_00235, KPR0928_00390; 6-phosphofructokinase 2: KPR0928_15625.
* myo-Inositol 4-phosphate <=> myo-Inositol. myo-Inositol 4-phosphate + H2O <=> myo-Inositol + Orthophosphate (R01186, EC 3.1.3.25). Catalysed by myo-inositol-1(or 4)-monophosphatase: KPR0928_01560, KPR0928_07225, KPR0928_19220.
* Glycerone <=> Glycerone phosphate. Phosphoenolpyruvate + Glycerone <=> Pyruvate + Glycerone phosphate (R01012, EC 2.7.1.121). Catalysed by phosphoenolpyruvate---glycerone phosphotransferase subunit DhaK: KPR0928_22565; phosphoenolpyruvate---glycerone phosphotransferase subunit DhaL: KPR0928_22570; phosphoenolpyruvate---glycerone phosphotransferase subunit DhaM: KPR0928_22575.
* Glycerone <=> Glycerol. Glycerol + NAD+ <=> Glycerone + NADH + H+ (R01034, EC 1.1.1.6). Catalysed by glycerol dehydrogenase: gldA (KPR0928_00480), gldA (KPR0928_22555).
* 4-Aminobutyraldehyde <=> 4-Aminobutanoate. 4-Aminobutyraldehyde + NAD+ + H2O <=> 4-Aminobutanoate + NADH + H+ (R02549, EC 1.2.1.19). Catalysed by aminobutyraldehyde dehydrogenase: KPR0928_14305.
* N-Methylputrescine <=> 1-Methylpyrrolinium. N-Methylputrescine + Oxygen + H+ <=> 1-Methylpyrrolinium + Hydrogen peroxide + Ammonia (R04027, EC 1.4.3.21). Catalysed by primary-amine oxidase: tynA.
* Putrescine <=> N-Acetylputrescine. Acetyl-CoA + Putrescine <=> CoA + N-Acetylputrescine (R01154, EC 2.3.1.57). Catalysed by diamine N-acetyltransferase: KPR0928_12450.
* Putrescine <=> 4-Aminobutyraldehyde. Putrescine + 2-Oxoglutarate <=> 4-Aminobutyraldehyde + L-Glutamate (R01155, EC 2.6.1.82). Catalysed by putrescine aminotransferase: KPR0928_22595.
* L-Adrenaline <=> L-Metanephrine. S-Adenosyl-L-methionine + L-Adrenaline <=> S-Adenosyl-L-homocysteine + L-Metanephrine (R02920, EC 2.1.1.6). Catalysed by catechol O-methyltransferase: KPR0928_11950.
* 3,4-Dihydroxymandelaldehyde <=> 3,4-Dihydroxyphenylethyleneglycol. 3,4-Dihydroxyphenylethyleneglycol + NAD+ <=> 3,4-Dihydroxymandelaldehyde + NADH + H+ (R04880, EC 1.1.1.1). Catalysed by S-(hydroxymethyl)glutathione dehydrogenase / alcohol dehydrogenase: KPR0928_14455; acetaldehyde dehydrogenase / alcohol dehydrogenase: KPR0928_15705; alcohol dehydrogenase, propanol-preferring: adhP; alcohol dehydrogenase: KPR0928_00305.
